# Tyrosine Biosynthesis (PW327522)

Organism: Paracoccus yeei ATCC BAA-599
Category: Metabolic
Propagated by homology from PW000806

## Summary
Tyrosine is one of the amino acid used in protein synthesis. The tyrosine biosynthesis pathways is connected with the chorismate biosynthesis pathway. Chorismate biosynthesis produce the chorismate, which can further be converted to prephenate by T-protein. Combined with cofactor, NAD, prephenate has been further converted to 4-Hydroxyphenylpyruvic acid by T-protein with generated NADH and carbon dioxide. Tyrosine aminotransferase catalyzes 4-Hydroxyphenylpyruvic acid to tyrosine, and also converts glutamic acid to oxoglutaric acid. Tyrosine will be further catalyzed into various molecules such as 2-iminoacetate, p-Cresol, 5'Deoxyadenosine and L-Methionine; or it will be exported from cell via the lysine exporter.